AGORA 1.03 Aeromonas veronii B565: Purine synthesis
Organism: Aeromonas veronii B565
13 reactions and 15 genes.

- N6-(1,2-Dicarboxyethyl)-AMP <=> AMP + Fumarate in the cytosol. adenylsuccinate lyase (EC 4.3.2.2), encoded by 998088.4.peg.1171.
- (S)-2-[5-Amino-1-(5-phospho-D-ribosyl)imidazole-4-carboxamido]succinate <=> 5-Amino-1-(5-Phospho-D-ribosyl)imidazole-4-carboxamide + Fumarate in the cytosol. adenylosuccinate lyase (EC 4.3.2.2), encoded by 998088.4.peg.1171.
- 10-Formyltetrahydrofolate + 5-Amino-1-(5-Phospho-D-ribosyl)imidazole-4-carboxamide <=> 5-Formamido-1-(5-phospho-D-ribosyl)imidazole-4-carboxamide + 5,6,7,8-Tetrahydrofolate in the cytosol. Phosphoribosylaminoimidazolecarboxamide Formyltransferase (EC 2.1.2.3), encoded by 998088.4.peg.3440.
- H2O + IMP <=> 5-Formamido-1-(5-phospho-D-ribosyl)imidazole-4-carboxamide in the cytosol. IMP Cyclohydrolase (EC 2.1.2.3, 3.5.4.10), encoded by 998088.4.peg.3440.
- L-glutamine + H2O + 5-Phospho-alpha-D-ribose 1-diphosphate => L-glutamate(1-) + Diphosphate + 5-Phospho-beta-D-ribosylamine in the cytosol. Glutamine Phosphoribosyldiphosphate Amidotransferase (EC 2.4.2.14), encoded by 998088.4.peg.2286.
- ATP + Glycine + 5-Phospho-beta-D-ribosylamine => ADP + N1-(5-Phospho-D-ribosyl)glycinamide + H+ + phosphate in the cytosol. phosphoribosylglycinamide synthetase, encoded by 998088.4.peg.3439.
- 10-Formyltetrahydrofolate + N1-(5-Phospho-D-ribosyl)glycinamide => N2-Formyl-N1-(5-phospho-D-ribosyl)glycinamide + H+ + 5,6,7,8-Tetrahydrofolate in the cytosol. phosphoribosylglycinamide formyltransferase, irreversible, encoded by 998088.4.peg.1829 or 998088.4.peg.2608.
- ATP + N2-Formyl-N1-(5-phospho-D-ribosyl)glycinamide + L-glutamine + H2O => ADP + 2-(Formamido)-N1-(5-phospho-D-ribosyl)acetamidine + L-glutamate(1-) + H+ + phosphate in the cytosol. Phosphoribosylformylglycinamidine Synthase (EC 6.3.5.3), encoded by 998088.4.peg.2376.
- ATP + 2-(Formamido)-N1-(5-phospho-D-ribosyl)acetamidine => ADP + 5-amino-1-(5-phospho-D-ribosyl)imidazole + 2 H+ + phosphate in the cytosol. phosphoribosylaminoimidazole synthase (EC 6.3.3.1), encoded by 998088.4.peg.2607.
- 5-amino-1-(5-phospho-D-ribosyl)imidazole + ATP + Bicarbonate => 5-amino-1-(5-phospho-D-ribosyl)imidazole-4-carboxylate + ADP + H+ + phosphate in the cytosol. Phosphoribosylaminoimidazole carboxylase, encoded by 998088.4.peg.3848 or 998088.4.peg.3849 or 998088.4.peg.48 or 998088.4.peg.49.
- 5-amino-1-(5-phospho-D-ribosyl)imidazole-4-carboxylate + L-aspartate(1-) + ATP => (S)-2-[5-Amino-1-(5-phospho-D-ribosyl)imidazole-4-carboxamido]succinate + ADP + H+ + phosphate in the cytosol. phosphoribosylaminoimidazolesuccinocarboxamide synthase (EC 6.3.2.6), encoded by 998088.4.peg.3373.
- ATP + Formate + N1-(5-Phospho-D-ribosyl)glycinamide => ADP + N2-Formyl-N1-(5-phospho-D-ribosyl)glycinamide + H+ + phosphate in the cytosol. GAR transformylase-T (EC 2.1.2, 2.1.2.-), encoded by g.3886.peg.727.
- ATP + Inosine => ADP + H+ + IMP in the cytosol. Insosine Kinase (EC 2.7.1.73), encoded by g.3886.peg.1187.